One subsystem of AGORA2 Streptococcus agalactiae MRI Z1 205, a genome-scale metabolic model of Streptococcus agalactiae MRI Z1 205, version 2.01: 16 reactions and 25 genes.

reaction | equation | compartment | EC | gene rule | PMID
ATP:erythritol 4-phosphotransferase | ATP + Erythritol ⇌ ADP + D-Erythritol 4-phosphate | cytosol | - | SAG0118_RS0110445 or glpK [WP_000093527.1] | -
Fructose-2, 6-Bisphosphate 2-Phosphatase | beta-D-fructofuranose 2,6-bisphosphate(4-) + H2O → D-Fructose 6-phosphate + phosphate | cytosol | 3.1.3.46 | SAG0118_RS0107265 | -
ADP:D-fructose-6-phosphate 1-phosphotransferase | ADP + D-Fructose 6-phosphate ⇌ AMP + D-Fructose 1,6-bisphosphate + H+ | cytosol | - | SAG0118_RS0104400 or WP_000065863.1 | -
ITP:D-fructose-6-phosphate 1-phosphotransferase | D-Fructose 6-phosphate + ITP(3-) ⇌ D-Fructose 1,6-bisphosphate + H+ + IDP(3-) | cytosol | - | SAG0118_RS0106995 | -
D-Fructose-6-phosphate D-erythrose-4-phosphate-lyase | D-Fructose 6-phosphate + phosphate → Acetyl phosphate + D-Erythrose 4-phosphate + H2O | cytosol | 4.1.2.22 | SAG0118_RS0102455 | -
Mannose-6-Phosphate Isomerase | D-Mannose 6-phosphate ⇌ D-Fructose 6-phosphate | cytosol | 5.3.1.8 | SAG0118_RS0108930 or WP_001294263.1 or SAG0118_RS0108760 | -
UTP:D-Fructose-6-Phosphate 1-Phosphotransferase | D-Fructose 6-phosphate + UTP → D-Fructose 1,6-bisphosphate + H+ + UDP | cytosol | - | SAG0118_RS0106995 | -
Fucokinase | ATP + L-fucose → ADP + L-Fucose 1-phosphate + H+ | cytosol | 2.7.1.52 | SAG0118_RS0107335 or WP_000640758.1 | -
Rhamnulose-1-phosphate aldolase | L-Rhamnulose 1-phosphate ⇌ Dihydroxyacetone phosphate + (S)-lactaldehyde | cytosol | 4.1.2.19 | SAG0118_RS0102455 | -
D-Fructose 1-Phosphate D-Glyceraldehyde-3-Phosphate-Lyase | D-Fructose 1-phosphate ⇌ Dihydroxyacetone phosphate + D-Glyceraldehyde | cytosol | 4.1.2.13 | SAG0118_RS0104360 | -
Triokinase | ATP + D-Glyceraldehyde → ADP + Glyceraldehyde 3-phosphate + H+ | cytosol | 2.7.1.28 | SAG0118_RS0106455 or WP_000869908.1 or SAG0118_RS0109855 or SAG0118_RS0105680 or SAG0118_RS0101010 | -
salicylaldehyde:NAD+ oxidoreductase | H2O + NAD+ + Salicylaldehyde ⇌ 2 H+ + NADH + Salicylic acid, o-Hydroxybenzoic acid | cytosol | - | WP_000542448.1 or SAG0118_RS0109755 | -
xylose isomerase | D-glucose ⇌ D-Fructose | cytosol | 5.3.1.5 | SAG0118_RS0100070 or QOR44_RS02235 [WP_000148892.1] | -
Hexokinase (D-Fructose:ATP) | ATP + D-Fructose → ADP + D-Fructose 6-phosphate + H+ | cytosol | 2.7.1.1, 2.7.1.4 | SAG0118_RS0108935 or scrK [WP_000164274.1] | -
Ketohexokinase | ATP + D-Fructose → ADP + D-Fructose 1-phosphate + H+ | cytosol | 2.7.1.3 | SAG0118_RS0105040 | -
UTP:D-Tagatose 6-phosphate 1-phosphotransferase | D-Tagatose 6-phosphate + UTP ⇌ H+ + D-Tagatose 1,6-biphosphate + UDP | cytosol | - | SAG0118_RS0106995 | -

Subsystem: Fructose and mannose metabolism